Path2Models BMID000000140849: Ascorbate and aldarate metabolism
Organism: Alicyclobacillus acidocaldarius (strain Tc-4-1)
3 reactions and 2 genes.
The model assigns no subsystems; reactions are grouped by the KEGG pathway of their KEGG reaction, so a group may be only a fragment of its pathway. Arrows are two-way because the pipeline did not curate directions.

reaction | equation | compartment | EC | gene rule | PMID
L-ribulose-5-phosphate 4-epimerase | D-xylulose 5-phosphate(2-) <-> L-ribulose 5-phosphate(2-) | intracellular | 5.1.3.4 | TC41_3263 | -
2,5-dioxopentanoate:NADP+ 5-oxidoreductase | H2O + NADP(+) + 2,5-dioxopentanoate <-> 2 H(+) + 2-oxoglutarate + NADPH | intracellular | 1.2.1.-, 1.2.1.26, 1.2.1.3 | TC41_0430 | -
D-Glucuronolactone:NAD+ oxidoreductase | 3 H(+) + NADH(2-) + D-glucarate <-> D-glucurono-6,3-lactone + 2 H2O + NAD(+) | intracellular | 1.2.1.3 | TC41_0430 | -